Gut microbiome atlas model msp_0426: Transport
Organism: Dialister sp. CAG:486 (metagenomic species pangenome msp_0426)
153 reactions.
The model file names no subsystems; reactions are grouped by the subsystem or pathway that their identifiers have in BiGG, VMH, KEGG or MetaCyc, so a group may be only a fragment of its pathway.

1. t_Cl
   Cl- [boundary] <=> Cl- [cytosol]

2. t_Sulfate
   Sulfate [boundary] <=> Sulfate [cytosol]

3. t_Cu2+
   Cu2+ [boundary] <=> Cu2+ [cytosol]

4. t_Mg
   Mg [boundary] <=> Mg [cytosol]

5. t_Ca2+
   Ca2+ [boundary] <=> Ca2+ [cytosol]

6. t_NH3
   NH3 [boundary] <=> NH3 [cytosol]

7. t_H2O
   H2O [boundary] <=> H2O [cytosol]

8. t_Biomass
   Biomass [boundary] <=> Biomass [cytosol]

9. t_Butyrate
   Butyrate [boundary] <=> Butyrate [cytosol]

10. t_D-Lactate
   D-Lactate [boundary] <=> D-Lactate [cytosol]

11. t_Ethanol
   Ethanol [boundary] <=> Ethanol [cytosol]

12. t_Formate
   Formate [boundary] <=> Formate [cytosol]

13. t_H2
   H2 [boundary] <=> H2 [cytosol]

14. t_L-Lactate
   L-Lactate [boundary] <=> L-Lactate [cytosol]

15. t_Nitrite
   Nitrite [boundary] <=> Nitrite [cytosol]

16. t_Phosphate
   Phosphate [boundary] <=> Phosphate [cytosol]

17. t_Propionate
   Propionate [boundary] <=> Propionate [cytosol]

18. t_O2
   O2 [boundary] <=> O2 [cytosol]

19. t_D-Glucose
   D-Glucose [boundary] <=> D-Glucose [cytosol]

20. t_CO2
   CO2 [boundary] <=> CO2 [cytosol]

21. t_Acetate
   Acetate [boundary] <=> Acetate [cytosol]

22. t_Succinate
   Succinate [boundary] <=> Succinate [cytosol]

23. t_H2S
   H2S [boundary] <=> H2S [cytosol]

24. t_Fe2
   Fe2+ [boundary] <=> Fe2+ [cytosol]

25. t_fe3
   fe3 [boundary] <=> fe3 [cytosol]

26. t_Acetaldehyde
   Acetaldehyde [boundary] <=> Acetaldehyde [cytosol]

27. t_Adenosine
   Adenosine [boundary] <=> Adenosine [cytosol]

28. t_AMP
   AMP [boundary] <=> AMP [cytosol]

29. t_BIOT
   BIOT [boundary] <=> BIOT [cytosol]

30. t_Choline
   Choline [boundary] <=> Choline [cytosol]

31. t_Cytidine
   Cytidine [boundary] <=> Cytidine [cytosol]

32. t_Cytosine
   Cytosine [boundary] <=> Cytosine [cytosol]

33. t_DAlanine
   D-Alanine [boundary] <=> D-Alanine [cytosol]

34. t_Deoxyadenosine
   Deoxyadenosine [boundary] <=> Deoxyadenosine [cytosol]

35. t_Deoxycytidine
   Deoxycytidine [boundary] <=> Deoxycytidine [cytosol]

36. t_Deoxyguanosine
   Deoxyguanosine [boundary] <=> Deoxyguanosine [cytosol]

37. t_Deoxyinosine
   Deoxyinosine [boundary] <=> Deoxyinosine [cytosol]

38. t_Deoxyuridine
   Deoxyuridine [boundary] <=> Deoxyuridine [cytosol]

39. t_DRibose
   D-Ribose [boundary] <=> D-Ribose [cytosol]

40. t_DSerine
   D-Serine [boundary] <=> D-Serine [cytosol]

41. t_Glycerol
   Glycerol [boundary] <=> Glycerol [cytosol]

42. t_GSH
   GSH [boundary] <=> GSH [cytosol]

43. t_Guanine
   Guanine [boundary] <=> Guanine [cytosol]

44. t_H2S2O3
   H2S2O3 [boundary] <=> H2S2O3 [cytosol]

45. t_Heme
   Heme [boundary] <=> Heme [cytosol]

46. t_Homocysteine
   Homocysteine [boundary] <=> Homocysteine [cytosol]

47. t_HYXN
   HYXN [boundary] <=> HYXN [cytosol]

48. t_Inosine
   Inosine [boundary] <=> Inosine [cytosol]

49. t_LACT
   LACT [boundary] <=> LACT [cytosol]

50. t_LAlanine
   L-Alanine [boundary] <=> L-Alanine [cytosol]

51. t_LArginine
   L-Arginine [boundary] <=> L-Arginine [cytosol]

52. t_LAsparagine
   L-Asparagine [boundary] <=> L-Asparagine [cytosol]

53. t_LAspartate
   L-Aspartate [boundary] <=> L-Aspartate [cytosol]

54. t_LCysteine
   L-Cysteine [boundary] <=> L-Cysteine [cytosol]

55. t_LGlutamate
   L-Glutamate [boundary] <=> L-Glutamate [cytosol]

56. t_LGlutamine
   L-Glutamine [boundary] <=> L-Glutamine [cytosol]

57. t_LHistidine
   L-Histidine [boundary] <=> L-Histidine [cytosol]

58. t_LInositol
   L-Inositol [boundary] <=> L-Inositol [cytosol]

59. t_LIsoleucine
   L-Isoleucine [boundary] <=> L-Isoleucine [cytosol]

60. t_LLeucine
   L-Leucine [boundary] <=> L-Leucine [cytosol]

61. t_LLysine
   L-Lysine [boundary] <=> L-Lysine [cytosol]

62. t_LMethionine
   L-Methionine [boundary] <=> L-Methionine [cytosol]

63. t_LPhenylalanine
   L-Phenylalanine [boundary] <=> L-Phenylalanine [cytosol]

64. t_LThreonine
   L-Threonine [boundary] <=> L-Threonine [cytosol]

65. t_LTryptophan
   L-Tryptophan [boundary] <=> L-Tryptophan [cytosol]

66. t_LTyrosine
   L-Tyrosine [boundary] <=> L-Tyrosine [cytosol]

67. t_LValine
   L-Valine [boundary] <=> L-Valine [cytosol]

68. t_Maltose
   Maltose [boundary] <=> Maltose [cytosol]

69. t_Niacin
   Niacin [boundary] <=> Niacin [cytosol]

70. t_Ornithine
   Ornithine [boundary] <=> Ornithine [cytosol]

71. t_PPi
   PPi [boundary] <=> PPi [cytosol]

72. t_Pyridoxol
   Pyridoxol [boundary] <=> Pyridoxol [cytosol]

73. t_XAN
   XAN [boundary] <=> XAN [cytosol]

74. t_5Deoxyadenosine
   5'-Deoxyadenosine [boundary] <=> 5'-Deoxyadenosine [cytosol]

75. t_Acetoacetate
   Acetoacetate [boundary] <=> Acetoacetate [cytosol]

76. t_BET
   BET [boundary] <=> BET [cytosol]

77. t_Calomide
   Calomide [boundary] <=> Calomide [cytosol]

78. t_Cbl
   Cbl [boundary] <=> Cbl [cytosol]

79. t_Citrate
   Citrate [boundary] <=> Citrate [cytosol]

80. t_CysGly
   Cys-Gly [boundary] <=> Cys-Gly [cytosol]

81. t_Dulcose
   Dulcose [boundary] <=> Dulcose [cytosol]

82. t_Glycine
   Glycine [boundary] <=> Glycine [cytosol]

83. t_Glycolaldehyde
   Glycolaldehyde [boundary] <=> Glycolaldehyde [cytosol]

84. t_LProline
   L-Proline [boundary] <=> L-Proline [cytosol]

85. t_Methanol
   Methanol [boundary] <=> Methanol [cytosol]

86. t_NAcetylDglucosamine
   N-Acetyl-D-glucosamine [boundary] <=> N-Acetyl-D-glucosamine [cytosol]

87. t_PM
   PM [boundary] <=> PM [cytosol]

88. t_Putrescine
   Putrescine [boundary] <=> Putrescine [cytosol]

89. t_Pyridoxal
   Pyridoxal [boundary] <=> Pyridoxal [cytosol]

90. t_Riboflavin
   Riboflavin [boundary] <=> Riboflavin [cytosol]

91. t_Sorbitol
   Sorbitol [boundary] <=> Sorbitol [cytosol]

92. t_Spermidine
   Spermidine [boundary] <=> Spermidine [cytosol]

93. t_Sucrose
   Sucrose [boundary] <=> Sucrose [cytosol]

94. t_Taurine
   Taurine [boundary] <=> Taurine [cytosol]

95. t_Thiamin
   Thiamin [boundary] <=> Thiamin [cytosol]

96. t_Thymidine
   Thymidine [boundary] <=> Thymidine [cytosol]

97. t_Thyminose
   Thyminose [boundary] <=> Thyminose [cytosol]

98. t_Uracil
   Uracil [boundary] <=> Uracil [cytosol]

99. t_Uridine
   Uridine [boundary] <=> Uridine [cytosol]

100. t_Mn2+
   Mn2+ [boundary] <=> Mn2+ [cytosol]

101. t_Formaldehyde
   Formaldehyde [boundary] <=> Formaldehyde [cytosol]

102. t_Fumarate
   Fumarate [boundary] <=> Fumarate [cytosol]

103. t_Oxidized glutathione
   Oxidized glutathione [boundary] <=> Oxidized glutathione [cytosol]

104. t_Adenine
   Adenine [boundary] <=> Adenine [cytosol]

105. t_Nicotinamide
   Nicotinamide [boundary] <=> Nicotinamide [cytosol]

106. t_Co2+
   Co2+ [boundary] <=> Co2+ [cytosol]

107. t_D-Glutamate
   D-Glutamate [boundary] <=> D-Glutamate [cytosol]

108. t_Chorismate
   Chorismate [boundary] <=> Chorismate [cytosol]

109. t_Folate
   Folate [boundary] <=> Folate [cytosol]

110. t_N-Acetyl-D-mannosamine
   N-Acetyl-D-mannosamine [boundary] <=> N-Acetyl-D-mannosamine [cytosol]

111. t_Siroheme
   Siroheme [boundary] <=> Siroheme [cytosol]

112. t_Pimelate
   Pimelate [boundary] <=> Pimelate [cytosol]

113. t_Menaquinone 7
   Menaquinone 7 [boundary] <=> Menaquinone 7 [cytosol]

114. NADH dehydrogenase (menaquinone-7 & 4 protons), EC 1.6.5.3
   NADH [cytosol] + 5 H+ [cytosol] + Menaquinone 7 [cytosol] => NAD [cytosol] + mql7 [cytosol] + 4 H+ [extracellularC]

115. NADH dehydrogenase (Menaquinone 7 & 2 protons)
   NADH [cytosol] + 3 H+ [cytosol] + Menaquinone 7 [cytosol] => NAD [cytosol] + mql7 [cytosol] + 2 H+ [extracellularC]

116. t_2-Demethylmenaquinone 8
   2-Demethylmenaquinone 8 [boundary] <=> 2-Demethylmenaquinone 8 [cytosol]

117. NADH dehydrogenase (demethylmenaquinone-8 & 3 protons) (periplasm), EC 1.6.5.3
   NADH [cytosol] + 2-Demethylmenaquinone 8 [cytosol] + H+ [extracellularC] => NAD [cytosol] + 2-Demethylmenaquinol 8 [cytosol]

118. NADH dehydrogenase (demethylmenaquinone-8 & 2.8 protons), EC 1.6.5.3
   NADH [cytosol] + 3.8 H+ [cytosol] + 2-Demethylmenaquinone 8 [cytosol] => NAD [cytosol] + 2-Demethylmenaquinol 8 [cytosol] + 2.8 H+ [extracellularC]

119. t_Menaquinone 8
   Menaquinone 8 [boundary] <=> Menaquinone 8 [cytosol]

120. NADH dehydrogenase (menaquinone-8 & 3 protons) (periplasm), EC 1.6.5.3
   NADH [cytosol] + 4 H+ [cytosol] + Menaquinone 8 [cytosol] => NAD [cytosol] + Menaquinol 8 [cytosol] + 3 H+ [extracellularC]

121. NADH dehydrogenase (menaquinone-8 & 2 protons), EC 1.6.5.3
   NADH [cytosol] + 3 H+ [cytosol] + Menaquinone 8 [cytosol] => NAD [cytosol] + Menaquinol 8 [cytosol] + 2 H+ [extracellularC]

122. t_Ubiquinone-8
   Ubiquinone-8 [boundary] <=> Ubiquinone-8 [cytosol]

123. t_2-Oxobutyrate
   2-Oxobutyrate [boundary] <=> 2-Oxobutyrate [cytosol]

124. t_3MOP
   3MOP [boundary] <=> 3MOP [cytosol]

125. t_ABEE
   ABEE [boundary] <=> ABEE [cytosol]

126. t_Glycerol-3-phosphate
   Glycerol-3-phosphate [boundary] <=> Glycerol-3-phosphate [cytosol]

127. t_H+
   H+ [boundary] <=> H+ [cytosol]

128. t_indol
   indol [boundary] <=> indol [cytosol]

129. t_Nicotinamide ribonucleotide
   Nicotinamide ribonucleotide [boundary] <=> Nicotinamide ribonucleotide [cytosol]

130. t_PAN
   PAN [boundary] <=> PAN [cytosol]

131. t_Pyridoxal phosphate
   Pyridoxal phosphate [boundary] <=> Pyridoxal phosphate [cytosol]

132. t_Zn2+
   Zn2+ [boundary] <=> Zn2+ [cytosol]

133. t_1,2-Diacyl-sn-glycerol dioctadecanoyl
   1,2-Diacyl-sn-glycerol dioctadecanoyl [boundary] <=> 1,2-Diacyl-sn-glycerol dioctadecanoyl [cytosol]

134. t_meso-2,6-Diaminopimelate
   meso-2,6-Diaminopimelate [boundary] <=> meso-2,6-Diaminopimelate [cytosol]

135. t_L-Serine
   L-Serine [boundary] <=> L-Serine [cytosol]

136. t_D-Fructose
   D-Fructose [boundary] <=> D-Fructose [cytosol]

137. t_D-Mannose
   D-Mannose [boundary] <=> D-Mannose [cytosol]

138. t_beta D-Galactose
   beta D-Galactose [boundary] <=> beta D-Galactose [cytosol]

139. t_L-Fucose
   L-Fucose [boundary] <=> L-Fucose [cytosol]

140. t_Starch
   Starch [boundary] <=> Starch [cytosol]

141. t_octanoate
   octanoate [boundary] <=> octanoate [cytosol]

142. t_Melibiose
   Melibiose [boundary] <=> Melibiose [cytosol]

143. t_Amylose
   Amylose [boundary] <=> Amylose [cytosol]

144. t_Raffinose_Melitose
   Melitose [boundary] <=> Melitose [cytosol]

145. t_Isovaleric_acid
   Isovaleric acid [boundary] <=> Isovaleric acid [cytosol]

146. t_H2O2
   H2O2 [boundary] <=> H2O2 [cytosol]

147. NADH dehydrogenase (ubiquinone-8 & 3 protons) (periplasm), EC 1.6.5.3
   NADH [cytosol] + 4 H+ [cytosol] + Ubiquinone-8 [cytosol] => NAD [cytosol] + Ubiquinol-8 [cytosol] + 3 H+ [extracellularC]

148. NADH:ubiquinone oxidoreductase, EC 1.6.5.3, 1.6.99.3
   QH2 [cytosol] => Q [cytosol] + 2 H+ [extracellularC]

149. NADH dehydrogenase (ubiquinone-8 & 4 protons), EC 1.6.5.3
   NADH [cytosol] + 5 H+ [cytosol] + Ubiquinone-8 [cytosol] => NAD [cytosol] + Ubiquinol-8 [cytosol] + 4 H+ [extracellularC]

150. NADH dehydrogenase (methylmenaquinone-7 & 4 protons), EC 1.6.5.3
   NADH [cytosol] + 5 H+ [cytosol] + methylmenaquinone 7 [cytosol] => NAD [cytosol] + methymenaquinol 7 [cytosol] + 4 H+ [extracellularC]

151. NADH dehydrogenase (ubiquinone-8 & 3.5 protons), EC 1.6.5.3
   NADH [cytosol] + 4.5 H+ [cytosol] + Ubiquinone-8 [cytosol] => NAD [cytosol] + Ubiquinol-8 [cytosol] + 3.5 H+ [extracellularC]

152. t_Sulfite
   Sulfite [boundary] <=> Sulfite [cytosol]

153. t_Nitrogen
   N2 [boundary] <=> N2 [cytosol]